RNA polymerase - Escherichia coli APEC O1 (APEC)
KEGG pathway ecv03020
Organism: Escherichia coli APEC O1 (APEC) (Prokaryotes > Bacteria > Enterobacteria > Escherichia)
Genes are placed on KEGG's reference pathway by orthology. The organism may not use every step.
Class: Genetic Information Processing > Transcription

[Genes]
  rpoB (APECO1_2486): DNA-directed RNA polymerase beta chain protein RpoB [K03043; EC 2.7.7.6]
  rpoC (APECO1_2485): RNA polymerase, beta prime subunit RpoC [K03046; EC 2.7.7.6]
  rpoA (APECO1_3152): RNA polymerase, alpha subunit [K03040; EC 2.7.7.6]
  rpoZ (APECO1_2812): RNA polymerase, omega subunit [K03060; EC 2.7.7.6]
